metaCycRxns (SysBioChalmers/RAVEN): maackiain conjugates interconversion
Organism: an organism or community that the file does not name
4 reactions.

1. (-)-maackiain-3-O-glucoside beta-glucosidase (RXN-4322)
   Trifolirhizin + H2O => (-)-Maackiain + D-Glucose

2. UDP-glucose:isoflavone 7-O-beta-D-glucosyltransferase (RXN-4319), EC 2.4.1.170
   UDP-glucose + (-)-Maackiain => Trifolirhizin + H+ + UDP

3. RXN-4320, EC 2.3.1.115
   Trifolirhizin + Malonyl-CoA => CoA + (-)-maackiain-3-O-glucoside-6''-malonate

4. RXN-4321
   (-)-maackiain-3-O-glucoside-6''-malonate + H2O => Trifolirhizin + Malonate + H+